486.36 (emmamglass/PATHGENN): Glyoxylate and dicarboxylate metabolism
Organism: Neisseria lactamica
8 reactions and 18 genes.
The model file names no subsystems; reactions are grouped by the subsystem or pathway that their identifiers have in BiGG, VMH, KEGG or MetaCyc, so a group may be only a fragment of its pathway.
Gene identifiers with a prefix, such as age:AA314_08926, appear to be sequence matches in KEGG and can belong to other species.

1. Aminomethyltransferase, EC 1.4.4.2, 1.8.1.4, 2.1.2.10
   Glycine + NAD + Tetrahydrofolate ⇌ NADH + CO2 + NH3 + 5-10-Methylenetetrahydrofolate  (cytosol)
   Genes: age:AA314_08926 or nla:NLA_11770 or nmd:NMBG2136_0919 or nmj:NM96_01105 or nla:NLA_16600 or nmq:NMBM04240196_1205 or nla:NLA_6060

2. CAT, EC 1.11.1.21, 1.11.1.6
   2 H2O2 → 2 H2O + O2  (cytosol)
   Genes: nmp:NMBB_0235

3. Phosphoglycolate Phosphatase, Glyoxysomal, EC 3.1.3.18
   2-Phosphoglycolate + H2O → Phosphate + Glycolate  (cytosol)
   Genes: mbry:B1812_12075 or nla:NLA_17730 or nmn:NMCC_1390

4. (S)-2-Hydroxy-Acid Oxidase, EC 1.1.3.15
   Glycolate + O2 → H2O2 + Glyoxalate  (cytosol)
   Genes: tcm:HL41_07295 or hyo:NNO_0313

5. Glycolate dehydrogenase (NAD), EC 1.1.1.26, 1.1.1.29, 1.1.99.14
   NAD + Glycolate ⇌ NADH + Glyoxalate + H+  (cytosol)
   Genes: nla:NLA_0030

6. 2-Keto-4-Hydroxyglutaric Aldolase, EC 4.1.3.16, 4.1.3.42
   4-Hydroxy-2-oxoglutarate ⇌ Pyruvate + Glyoxalate  (cytosol)
   Genes: nmq:NMBM04240196_0812

7. Glycolaldehyde Dehydrogenase, EC 1.2.1.21
   Glycolaldehyde + H2O + NAD → NADH + 2 H+ + Glycolate  (cytosol)
   Genes: nmz:NMBNZ0533_0356

8. Nad+ Oxidoreductase, EC 1.17.1.9, 1.2.1.2
   NAD + Formate → NADH + CO2  (cytosol)
   Genes: our:CEQ07_08255 or sul:SYO3AOP1_0029